Pathway: Sphingolipid metabolism - Alteromonas macleodii Black Sea 11
KEGG pathway amk00600
Organism: Alteromonas macleodii Black Sea 11 (Prokaryotes > Bacteria > other Gammaproteobacteria > Alteromonas)
Genes are placed on KEGG's reference pathway by orthology. The organism may not use every step.
Class: Metabolism > Lipid metabolism

Reactions:
* Lactosylceramide => Glucosylceramide. Lactosylceramide + H2O <=> Glucosylceramide + D-Galactose (R03355, EC 3.2.1.23). Catalysed by beta-galactosidase: AMBLS11_00960, lacZ (AMBLS11_01060).
* Gangliotriaosylceramide-II3 sulfate => Lactosylceramide sulfate. Gangliotriaosylceramide-II3 sulfate + H2O <=> Lactosylceramide sulfate + N-Acetyl-D-galactosamine (R12963, EC 3.2.1.52). Catalysed by hexosaminidase: AMBLS11_13775.
* Globoside => alpha-D-Galactosyl-(1->4)-beta-D-galactosyl-(1->4)-beta-D-glucosyl-(1<->1)-ceramide. alpha-D-Galactosyl-(1->4)-beta-D-galactosyl-(1->4)-beta-D-glucosyl-(1<->1)-ceramide + N-Acetyl-D-galactosamine <=> Globoside + H2O (R04184, EC 3.2.1.52). Catalysed by hexosaminidase: AMBLS11_13775.
* N-Acetyl-D-galactosaminyl-(N-acetylneuraminyl)-D-galactosyl-D-glucosylceramide => GM3. N-Acetyl-D-galactosaminyl-(N-acetylneuraminyl)-D-galactosyl-D-glucosylceramide + H2O <=> GM3 + N-Acetyl-D-galactosamine (R04586, EC 3.2.1.52). Catalysed by hexosaminidase: AMBLS11_13775.
* GA2 => Lactosylceramide. GA2 + H2O <=> Lactosylceramide + N-Acetyl-D-galactosamine (R03492, EC 3.2.1.52). Catalysed by hexosaminidase: AMBLS11_13775.
